SRR9206215.asm1 (Gibbons-Lab/2021_microbiome_course_data): Pentose phosphate pathway
Organism: an organism or community that the file does not name
15 reactions and 17 genes.
The model file names no subsystems; reactions are grouped by the subsystem or pathway that their identifiers have in BiGG, VMH, KEGG or MetaCyc, so a group may be only a fragment of its pathway.

reaction | equation | compartment | EC | gene rule | PMID
G6PDH2r: Glucose 6-phosphate dehydrogenase | D-Glucose 6-phosphate + NADP+ <-> 6-phospho-D-glucono-1,5-lactone + H+ + NADPH | cytosol | 1.1.1.363, 1.1.1.49 | k141_54_150 | -
PGL: 6-phosphogluconolactonase | 6-phospho-D-glucono-1,5-lactone + H2O -> 6-Phospho-D-gluconate + H+ | cytosol | 3.1.1.31 | k141_54_150 or k141_54_151 or k141_7_46 or k141_89_27 | -
EDD: 6-phosphogluconate dehydratase | 6-Phospho-D-gluconate -> 2-Dehydro-3-deoxy-D-gluconate 6-phosphate + H2O | cytosol | 4.2.1.12 | k141_19_78 | -
EDA: 2-dehydro-3-deoxy-phosphogluconate aldolase | 2-Dehydro-3-deoxy-D-gluconate 6-phosphate -> Glyceraldehyde 3-phosphate + Pyruvate | cytosol | 4.1.2.14, 4.1.2.55 | k141_29_29 | -
TALA: Transaldolase | Glyceraldehyde 3-phosphate + Sedoheptulose 7-phosphate <-> D-Erythrose 4-phosphate + D-Fructose 6-phosphate | cytosol | 2.2.1.2 | k141_36_70 | -
FBA3: Sedoheptulose 1,7-bisphosphate D-glyceraldehyde-3-phosphate-lyase | Sedoheptulose 1,7-bisphosphate <-> Dihydroxyacetone phosphate + D-Erythrose 4-phosphate | cytosol | 4.1.2.13 | k141_46_2 | -
TKT2: Transketolase | D-Erythrose 4-phosphate + D-Xylulose 5-phosphate <-> D-Fructose 6-phosphate + Glyceraldehyde 3-phosphate | cytosol | 2.2.1.1 | k141_54_71 | -
TKT1: Transketolase | Alpha-D-Ribose 5-phosphate + D-Xylulose 5-phosphate <-> Glyceraldehyde 3-phosphate + Sedoheptulose 7-phosphate | cytosol | 2.2.1.1 | k141_54_71 | -
PFK_3: Phosphofructokinase (s7p) | ATP + Sedoheptulose 7-phosphate -> ADP + H+ + Sedoheptulose 1,7-bisphosphate | cytosol | 2.7.1.11 | k141_19_94 or k141_88_377 | -
SBP: Sedoheptulose-bisphosphatase | H2O + Sedoheptulose 1,7-bisphosphate -> Phosphate + Sedoheptulose 7-phosphate | cytosol | 3.1.3.11, 3.1.3.37 | k141_54_143 | -
GND: Phosphogluconate dehydrogenase | 6-Phospho-D-gluconate + NADP+ -> CO2 + NADPH + D-Ribulose 5-phosphate | cytosol | 1.1.1.351, 1.1.1.44 | k141_54_149 | -
RPE: Ribulose 5-phosphate 3-epimerase | D-Ribulose 5-phosphate <-> D-Xylulose 5-phosphate | cytosol | 5.1.3.1 | k141_16_96 | -
RPI: Ribose-5-phosphate isomerase | Alpha-D-Ribose 5-phosphate <-> D-Ribulose 5-phosphate | cytosol | 5.3.1.6 | k141_54_70 or k141_68_43 | -
G6PI: Glucose 6 phosphate isomerase | D-Glucose 6-phosphate <-> Beta D glucose 6 phosphate | cytosol | 5.1.3.15, 5.3.1.9 | k141_19_40 | -
G6PBDH: Beta-D-Glucose-6-phosphate NADP+ 1-oxoreductase | Beta D glucose 6 phosphate + NADP+ -> 6-phospho-D-glucono-1,5-lactone + H+ + NADPH | cytosol | 1.1.1.363, 1.1.1.49 | k141_54_150 | -